Aminobenzoate degradation in Lactococcus garvieae UNIUD074
Subsystem of AGORA2 Lactococcus garvieae UNIUD074, a genome-scale metabolic model of Lactococcus garvieae UNIUD074, version 2.01. It holds 3 reactions and 2 genes.
Reactions are grouped by the subsystem they have in other AGORA2 strains.

1. 4-Nitrophenyl phosphate phosphohydrolase (4NTPPH2), EC 3.1.3.1, 3.1.3.2, 3.1.3.41
   4-nitrophenyl phosphate(2-) + H2O -> H+ + phosphate + 4-Hydroxynitrobenzene, p-Nitrophenol  (cytoplasm)
   Genes: WP_017371203.1

2. 4-aminobenzoate,NADPH:oxygen oxidoreductase (1-hydroxylating, decarboxylating) (ABZOOR)
   4-Aminobenzoate + 2 H+ + NADPH + O2 -> 4-Aminophenol + CO2 + H2O + NADP+  (cytoplasm)
   Genes: GEQ_RS0110305

3. 4-aminobenzoate,NADH:oxygen oxidoreductase (1-hydroxylating, decarboxylating) (ABZOR)
   4-Aminobenzoate + 2 H+ + NADH + O2 -> 4-Aminophenol + CO2 + H2O + NAD+  (cytoplasm)
   Genes: GEQ_RS0110305